Reactions with no subsystem in Vibrio vulnificus (strain YJ016) (part 5 of 6)
Subsystem of Path2Models BMID000000141316, a genome-scale metabolic model of Vibrio vulnificus (strain YJ016). It holds 768 reactions and 616 genes.

- a 3-oxo-cis-vaccenoyl-[acp] + CO(2) + holo-[acyl-carrier protein] <-> a palmitoleoyl-[acp] + a malonyl-[acp] in the intracellular. MNXR36778_i (EC 2.3.1.179), encoded by MetaCyc_GJ9W_1332_MONOMER.
- H2O + a palmitoleoyl-[acp] <-> H(+) + holo-[acyl-carrier protein] + palmitoleate in the intracellular. MNXR37888_i (EC 3.1.2.14), encoded by MetaCyc_GJ9W_4168_MONOMER.
- holo-[acyl-carrier protein] + Kdo2-lipid A(6-) <-> (KDO)2-(lauroyl)-lipid IVA + a myristoyl-[acp] in the intracellular. MNXR37201_i (EC 2.3.1.-), encoded by MetaCyc_GJ9W_344_MONOMER.
- (KDO)2-(palmitoleoyl-myristoyl)-lipid A + holo-[acyl-carrier protein] <-> a myristoyl-[acp] + (KDO)2-(palmitoleoyl)-lipid IVA in the intracellular. MNXR37202_i (EC 2.3.1.-), encoded by MetaCyc_GJ9W_344_MONOMER.
- H(+) + a myristoyl-[acp] + malonyl-CoA <-> CoA + CO(2) + a 3-oxo-palmitoyl-[acp] in the intracellular. MNXR63797_i (EC 2.3.1.41), encoded by MetaCyc_GJ9W_4301_MONOMER or MetaCyc_GJ9W_1113_MONOMER or MetaCyc_GJ9W_1116_MONOMER or MetaCyc_GJ9W_1328_MONOMER.
- CO(2) + a 3-oxo-palmitoyl-[acp] + holo-[acyl-carrier protein] <-> a myristoyl-[acp] + a malonyl-[acp] in the intracellular. MNXR37885_i (EC 2.3.1.41), encoded by MetaCyc_GJ9W_4301_MONOMER or MetaCyc_GJ9W_1113_MONOMER or MetaCyc_GJ9W_1116_MONOMER or MetaCyc_GJ9W_1328_MONOMER.
- H(+) + NADH(2-) + a trans tetradec-2-enoyl-[acp] <-> a myristoyl-[acp] + NAD(+) in the intracellular. MNXR23953_i (EC 1.3.1.9), encoded by MetaCyc_GJ9W_1114_MONOMER.
- CoA + (S)-3-methyl-2-oxovalerate + NAD(+) <-> NADH(2-) + CO(2) + 2-methylbutanoyl-CoA in the intracellular. (S)-3-methyl-2-oxopentanoate:NAD+ 2-oxidoreductase (CoA-methylbutanoylating) (EC 1.2.1.-, 1.2.1.25), encoded by MetaCyc_GJ9W_2832_MONOMER.
- 2-methylbutanoyl-CoA + an [apo BCAA dehydrogenase E2 protein] N6-dihydrolipoyl-L-lysine <-> [lipoamide acyltransferase] N6-S-[2-methylbutanoyl]dihydrolipoyl-L-lysine + CoA in the intracellular. MNXR37192_i (EC 2.3.1.168), no gene assigned.
- (S)-3-methyl-2-oxovalerate + an [apo BCAA dehydrogenase E2 protein] N6-lipoyl-L-lysine <-> [lipoamide acyltransferase] N6-S-[2-methylbutanoyl]dihydrolipoyl-L-lysine + CO(2) in the intracellular. MNXR20554_i (EC 1.2.4.4), encoded by MetaCyc_GJ9W_4419_MONOMER.
- glycine + a [glycine-cleavage complex H protein] N6-lipoyl-L-lysine <-> a [glycine-cleavage complex H protein] N6-aminomethyldihydrolipoyl-L-lysine + CO(2) in the intracellular. MNXR20389_i (EC 1.4.4.2), encoded by MetaCyc_GJ9W_4087_MONOMER.
- a [glycine-cleavage complex H protein] N6-aminomethyldihydrolipoyl-L-lysine + (6S)-5,6,7,8-tetrahydrofolate <-> a [glycine-cleavage complex H protein] N6-dihydrolipoyl-L-lysine + NH4(+) + (6R)-5,10-methylenetetrahydrofolate in the intracellular. MNXR20390_i (EC 2.1.2.10), encoded by MetaCyc_GJ9W_4092_MONOMER or MetaCyc_GJ9W_2911_MONOMER.
- H(+) + NADH(2-) + a [glycine-cleavage complex H protein] N6-lipoyl-L-lysine <-> a [glycine-cleavage complex H protein] N6-dihydrolipoyl-L-lysine + NAD(+) in the intracellular. MNXR23378_i (EC 1.8.1.4), encoded by MetaCyc_GJ9W_2832_MONOMER.
- H(+) + NADH(2-) + an [apo BCAA dehydrogenase E2 protein] N6-lipoyl-L-lysine <-> an [apo BCAA dehydrogenase E2 protein] N6-dihydrolipoyl-L-lysine + NAD(+) in the intracellular. MNXR22918_i (EC 1.8.1.4), encoded by MetaCyc_GJ9W_2832_MONOMER.
- isobutyryl-CoA + an [apo BCAA dehydrogenase E2 protein] N6-dihydrolipoyl-L-lysine <-> an [apo BCAA dehydrogenase E2 protein] N6-S-[2-methylpropanoyl]dihydrolipoyl-L-lysine + CoA in the intracellular. MNXR19382_i (EC 2.3.1.168), no gene assigned.
- H(+) + 3-methyl-2-oxobutanoate + an [apo BCAA dehydrogenase E2 protein] N6-lipoyl-L-lysine <-> an [apo BCAA dehydrogenase E2 protein] N6-S-[2-methylpropanoyl]dihydrolipoyl-L-lysine + CO(2) in the intracellular. MNXR61463_i (EC 1.2.4.4), no gene assigned.
- H(+) + CO(2) + reduced ferredoxin <-> oxidized ferredoxin + H2O + carbon monoxide in the intracellular. MNXR57132_i (EC 1.2.7.4), no gene assigned.
- a cis-delta15-C34:1-[acp] + a malonyl-[acp] <-> a cis-delta17-3-oxo-C36:1-[acp] + CO(2) + holo-[acyl-carrier protein] in the intracellular. MNXR64084_i (EC 2.3.1.41), encoded by MetaCyc_GJ9W_4301_MONOMER or MetaCyc_GJ9W_1113_MONOMER or MetaCyc_GJ9W_1116_MONOMER or MetaCyc_GJ9W_1328_MONOMER.
- a cis-delta13-C32:1-[acp] + a malonyl-[acp] <-> a cis-delta15-3-oxo-C34:1-[acp] + CO(2) + holo-[acyl-carrier protein] in the intracellular. MNXR64047_i (EC 2.3.1.41), encoded by MetaCyc_GJ9W_4301_MONOMER or MetaCyc_GJ9W_1113_MONOMER or MetaCyc_GJ9W_1116_MONOMER or MetaCyc_GJ9W_1328_MONOMER.
- a cis-delta5-C24:1-[acp] + a malonyl-[acp] <-> a cis-delta7-3-oxo-C26:1-[acp] + CO(2) + holo-[acyl-carrier protein] in the intracellular. MNXR64045_i (EC 2.3.1.41), encoded by MetaCyc_GJ9W_4301_MONOMER or MetaCyc_GJ9W_1113_MONOMER or MetaCyc_GJ9W_1116_MONOMER or MetaCyc_GJ9W_1328_MONOMER.
- a cis-docos-3-enoyl-[acp] + a malonyl-[acp] <-> a cis-delta5-3-oxo-C24:1-[acp] + CO(2) + holo-[acyl-carrier protein] in the intracellular. MNXR64038_i (EC 2.3.1.41), encoded by MetaCyc_GJ9W_4301_MONOMER or MetaCyc_GJ9W_1113_MONOMER or MetaCyc_GJ9W_1116_MONOMER or MetaCyc_GJ9W_1328_MONOMER.
- a cis-delta11-C30:1-[acp] + a malonyl-[acp] <-> a cis-delta13-3-oxo-C32:1-[acp] + CO(2) + holo-[acyl-carrier protein] in the intracellular. MNXR64034_i (EC 2.3.1.41), encoded by MetaCyc_GJ9W_4301_MONOMER or MetaCyc_GJ9W_1113_MONOMER or MetaCyc_GJ9W_1116_MONOMER or MetaCyc_GJ9W_1328_MONOMER.
- a cis-delta7-C26:1-[acp] + a malonyl-[acp] <-> a cis-delta9-3-oxo-C28:1-[acp] + CO(2) + holo-[acyl-carrier protein] in the intracellular. MNXR64033_i (EC 2.3.1.41), encoded by MetaCyc_GJ9W_4301_MONOMER or MetaCyc_GJ9W_1113_MONOMER or MetaCyc_GJ9W_1116_MONOMER or MetaCyc_GJ9W_1328_MONOMER.
- a cis-delta11-3-oxo-C30:1-[acp] + CO(2) + holo-[acyl-carrier protein] <-> a cis-delta9-C28:1-[acp] + a malonyl-[acp] in the intracellular. MNXR64020_i (EC 2.3.1.41), encoded by MetaCyc_GJ9W_4301_MONOMER or MetaCyc_GJ9W_1113_MONOMER or MetaCyc_GJ9W_1116_MONOMER or MetaCyc_GJ9W_1328_MONOMER.
- CoA + CO(2) + a 3-oxo-behenoyl-[acp] <-> icosanoyl-CoA(4-) + a malonyl-[acp] in the intracellular. MNXR24531_i (EC 2.3.1.41), encoded by MetaCyc_GJ9W_2488_MONOMER or MetaCyc_GJ9W_4301_MONOMER or MetaCyc_GJ9W_1113_MONOMER or MetaCyc_GJ9W_1116_MONOMER or MetaCyc_GJ9W_1328_MONOMER.
- a cis-delta19-C38:1-[acp] + a malonyl-[acp] <-> a cis-delta21-3-oxo-C40:1-[acp] + CO(2) + holo-[acyl-carrier protein] in the intracellular. MNXR64018_i (EC 2.3.1.41), encoded by MetaCyc_GJ9W_4301_MONOMER or MetaCyc_GJ9W_1113_MONOMER or MetaCyc_GJ9W_1116_MONOMER or MetaCyc_GJ9W_1328_MONOMER.
- a cis-Δ3-decenoyl-[acp] + a malonyl-[acp] <-> a 3-oxo-cis-Δ5-dodecenoyl-[acp] + CO(2) + holo-[acyl-carrier protein] in the intracellular. MNXR37931_i, encoded by MetaCyc_GJ9W_2488_MONOMER.
- a cis-delta17-C36:1-[acp] + a malonyl-[acp] <-> a cis-delta19-3-oxo-C38:1-[acp] + CO(2) + holo-[acyl-carrier protein] in the intracellular. MNXR64009_i (EC 2.3.1.41), encoded by MetaCyc_GJ9W_4301_MONOMER or MetaCyc_GJ9W_1113_MONOMER or MetaCyc_GJ9W_1116_MONOMER or MetaCyc_GJ9W_1328_MONOMER.
- CO(2) + a 3-oxo-myristoyl-[acp] + holo-[acyl-carrier protein] <-> a dodecanoyl-[acp] + a malonyl-[acp] in the intracellular. MNXR37884_i (EC 2.3.1.41), encoded by MetaCyc_GJ9W_4301_MONOMER or MetaCyc_GJ9W_1113_MONOMER or MetaCyc_GJ9W_1116_MONOMER or MetaCyc_GJ9W_1328_MONOMER.
- CoA + CO(2) + an acetoacetyl-[acp] <-> acetyl-CoA(4-) + a malonyl-[acp] in the intracellular. MNXR19386_i (EC 2.3.1.180), encoded by MetaCyc_GJ9W_2488_MONOMER.
- CO(2) + a 3-oxo-decanoyl-[acp] + holo-[acyl-carrier protein] <-> an octanoyl-[acp] + a malonyl-[acp] in the intracellular. MNXR37882_i (EC 2.3.1.41), encoded by MetaCyc_GJ9W_4301_MONOMER or MetaCyc_GJ9W_1113_MONOMER or MetaCyc_GJ9W_1116_MONOMER or MetaCyc_GJ9W_1328_MONOMER.
- H(+) + an octanoyl-[acp] + malonyl-CoA <-> CoA + CO(2) + a 3-oxo-decanoyl-[acp] in the intracellular. MNXR63794_i (EC 2.3.1.41), encoded by MetaCyc_GJ9W_4301_MONOMER or MetaCyc_GJ9W_1113_MONOMER or MetaCyc_GJ9W_1116_MONOMER or MetaCyc_GJ9W_1328_MONOMER.
- H(+) + a dodecanoyl-[acp] + malonyl-CoA <-> CoA + CO(2) + a 3-oxo-myristoyl-[acp] in the intracellular. MNXR63796_i (EC 2.3.1.41), encoded by MetaCyc_GJ9W_4301_MONOMER or MetaCyc_GJ9W_1113_MONOMER or MetaCyc_GJ9W_1116_MONOMER or MetaCyc_GJ9W_1328_MONOMER.
- H(+) + a hexanoyl-[acp] + malonyl-CoA <-> CoA + CO(2) + a 3-oxo-octanoyl-[acp] in the intracellular. MNXR63793_i (EC 2.3.1.41), encoded by MetaCyc_GJ9W_4301_MONOMER or MetaCyc_GJ9W_1113_MONOMER or MetaCyc_GJ9W_1116_MONOMER or MetaCyc_GJ9W_1328_MONOMER.
- CO(2) + a 3-oxo-octanoyl-[acp] + holo-[acyl-carrier protein] <-> a malonyl-[acp] + a hexanoyl-[acp] in the intracellular. MNXR37881_i (EC 2.3.1.41), encoded by MetaCyc_GJ9W_4301_MONOMER or MetaCyc_GJ9W_1113_MONOMER or MetaCyc_GJ9W_1116_MONOMER or MetaCyc_GJ9W_1328_MONOMER.
- CO(2) + a 3-oxo-hexanoyl-[acp] + holo-[acyl-carrier protein] <-> a butyryl-[acp] + a malonyl-[acp] in the intracellular. MNXR37880_i (EC 2.3.1.41), encoded by MetaCyc_GJ9W_4301_MONOMER or MetaCyc_GJ9W_1113_MONOMER or MetaCyc_GJ9W_1116_MONOMER or MetaCyc_GJ9W_1328_MONOMER.
- H(+) + a butyryl-[acp] + malonyl-CoA <-> CoA + CO(2) + a 3-oxo-hexanoyl-[acp] in the intracellular. MNXR63792_i (EC 2.3.1.41), encoded by MetaCyc_GJ9W_4301_MONOMER or MetaCyc_GJ9W_1113_MONOMER or MetaCyc_GJ9W_1116_MONOMER or MetaCyc_GJ9W_1328_MONOMER.
- H(+) + a palmitoyl-[acp] + malonyl-CoA <-> a 3-oxo-stearoyl-[acp] + CoA + CO(2) in the intracellular. MNXR63788_i (EC 2.3.1.41), encoded by MetaCyc_GJ9W_4301_MONOMER or MetaCyc_GJ9W_1113_MONOMER or MetaCyc_GJ9W_1116_MONOMER or MetaCyc_GJ9W_1328_MONOMER.
- a 3-oxo-cis-Δ9-hexadecenoyl-[acp] + CO(2) + holo-[acyl-carrier protein] <-> a cis-Δ7-tetradecenoyl-[acp] + a malonyl-[acp] in the intracellular. MNXR37316_i (EC 2.3.1.41), encoded by MetaCyc_GJ9W_4301_MONOMER or MetaCyc_GJ9W_1113_MONOMER or MetaCyc_GJ9W_1116_MONOMER or MetaCyc_GJ9W_1328_MONOMER.
- H(+) + a trans-Δ3-cis-Δ7-tetradecenoyl-[acp] + NADPH <-> a cis-Δ7-tetradecenoyl-[acp] + NADP(+) in the intracellular. MNXR20967_i (EC 1.3.1.10), encoded by MetaCyc_GJ9W_1330_MONOMER.
- H(+) + a 3-oxo-cis-Δ9-hexadecenoyl-[acp] + NADPH <-> a 3R-hydroxy cis Δ9-hexadecenoyl-[acp] + NADP(+) in the intracellular. MNXR20969_i (EC 1.1.1.100), encoded by MetaCyc_GJ9W_4433_MONOMER or MetaCyc_GJ9W_1114_MONOMER or MetaCyc_GJ9W_1330_MONOMER.
- a 3R-hydroxy cis Δ9-hexadecenoyl-[acp] <-> a trans-Δ3-cis-Δ9-hexadecenoyl-[acp] + H2O in the intracellular. MNXR20970_i (EC 4.2.1.59), encoded by MetaCyc_GJ9W_2605_MONOMER.
- H(+) + a trans-Δ3-cis-Δ9-hexadecenoyl-[acp] + NADPH <-> NADP(+) + a palmitoleoyl-[acp] in the intracellular. MNXR20971_i (EC 1.3.1.10), encoded by MetaCyc_GJ9W_1330_MONOMER.
- H(+) + a 3-oxo-cis-Δ7-tetradecenoyl-[acp] + NADPH <-> a 3R-hydroxy cis Δ7-tetradecenoyl-[acp] + NADP(+) in the intracellular. MNXR20965_i (EC 1.1.1.100), encoded by MetaCyc_GJ9W_4433_MONOMER or MetaCyc_GJ9W_1114_MONOMER or MetaCyc_GJ9W_1330_MONOMER.
- a 3R-hydroxy cis Δ7-tetradecenoyl-[acp] <-> a trans-Δ3-cis-Δ7-tetradecenoyl-[acp] + H2O in the intracellular. MNXR20966_i (EC 4.2.1.59), encoded by MetaCyc_GJ9W_2605_MONOMER.
- H(+) + NADPH + a 3-oxoacyl-[acp] <-> NADP(+) + a (3R)-3-hydroxyacyl-[acyl-carrier protein] in the intracellular. MNXR19616_i (EC 1.1.1.100), encoded by MetaCyc_GJ9W_4433_MONOMER or MetaCyc_GJ9W_1114_MONOMER or MetaCyc_GJ9W_1330_MONOMER.
- H2O + a trans-2-enoyl-[acyl-carrier protein] <-> a (3R)-3-hydroxyacyl-[acyl-carrier protein] in the intracellular. MNXR19611_i (EC 4.2.1.59), encoded by MetaCyc_GJ9W_1719_MONOMER.
- H(+) + a trans-Δ3-cis-Δ5-dodecenoyl-[acp] + NADPH <-> a cis-Δ5-dodecenoyl-[acp] + NADP(+) in the intracellular. MNXR24132_i (EC 1.3.1.10), encoded by MetaCyc_GJ9W_1330_MONOMER.
- a 3-oxo-cis-Δ7-tetradecenoyl-[acp] + CO(2) + holo-[acyl-carrier protein] <-> a cis-Δ5-dodecenoyl-[acp] + a malonyl-[acp] in the intracellular. MNXR37315_i (EC 2.3.1.41), encoded by MetaCyc_GJ9W_4301_MONOMER or MetaCyc_GJ9W_1113_MONOMER or MetaCyc_GJ9W_1116_MONOMER or MetaCyc_GJ9W_1328_MONOMER.
- CO(2) + an acetoacetyl-[acp] + holo-[acyl-carrier protein] <-> acetyl-[acyl-carrier protein] + a malonyl-[acp] in the intracellular. MNXR47463_i (EC 2.3.1.41), encoded by MetaCyc_GJ9W_2488_MONOMER or MetaCyc_GJ9W_4301_MONOMER or MetaCyc_GJ9W_1113_MONOMER or MetaCyc_GJ9W_1116_MONOMER or MetaCyc_GJ9W_1328_MONOMER.
- CO(2) + a 3-oxoacyl-[acp] + holo-[acyl-carrier protein] <-> a malonyl-[acp] + acyl-[acyl-carrier protein] in the intracellular. MNXR61508_i (EC 2.3.1.41), encoded by MetaCyc_GJ9W_4301_MONOMER or MetaCyc_GJ9W_1113_MONOMER or MetaCyc_GJ9W_1116_MONOMER or MetaCyc_GJ9W_1328_MONOMER.
- a 3-oxo-glutaryl-[acp] methyl ester + CoA + CO(2) <-> a malonyl-[acp] + malonyl-CoA methyl ester in the intracellular. MNXR62388_i (EC 2.3.1.180), encoded by MetaCyc_GJ9W_1328_MONOMER.
- H(+) + NADH(2-) + a crotonyl-[acp] <-> a butyryl-[acp] + NAD(+) in the intracellular. MNXR23948_i (EC 1.3.1.9), encoded by MetaCyc_GJ9W_1114_MONOMER.
- H(+) + NADH(2-) + a [2-oxoglutarate dehydrogenase E2 protein] N6-lipoyl-L-lysine <-> a [2-oxoglutarate dehydrogenase E2 protein] N6-dihydrolipoyl-L-lysine + NAD(+) in the intracellular. MNXR22917_i (EC 1.8.1.4), encoded by MetaCyc_GJ9W_2832_MONOMER.
- H(+) + NADH(2-) + a [lipoyl-carrier protein] N6-lipoyl-L-lysine <-> a [lipoyl-carrier protein] N6-dihydrolipoyl-L-lysine + NAD(+) in the intracellular. MNXR61473_i (EC 1.8.1.4), encoded by MetaCyc_GJ9W_2832_MONOMER.
- H(+) + NADH(2-) + a trans hexadecenoyl-[acp] <-> a palmitoyl-[acp] + NAD(+) in the intracellular. MNXR23954_i (EC 1.3.1.9), no gene assigned.
- H2O + a palmitoyl-[acp] <-> H(+) + palmitate + holo-[acyl-carrier protein] in the intracellular. MNXR37887_i (EC 3.1.2.14), no gene assigned.
- H2O + a stearoyl-[acp] <-> H(+) + stearate + holo-[acyl-carrier protein] in the intracellular. MNXR63775_i (EC 3.1.2.14), no gene assigned.
- H(+) + NADH(2-) + a trans dodec-2-enoyl-[acp] <-> a dodecanoyl-[acp] + NAD(+) in the intracellular. MNXR23952_i (EC 1.3.1.9), encoded by MetaCyc_GJ9W_1114_MONOMER.
- H(+) + NADH(2-) + a trans oct-2-enoyl-[acp] <-> an octanoyl-[acp] + NAD(+) in the intracellular. MNXR23950_i (EC 1.3.1.9), encoded by MetaCyc_GJ9W_1114_MONOMER.
- H(+) + NADH(2-) + a trans hex-2-enoyl-[acp] <-> a hexanoyl-[acp] + NAD(+) in the intracellular. MNXR23949_i (EC 1.3.1.9), encoded by MetaCyc_GJ9W_1114_MONOMER.
- H(+) + NADH(2-) + a trans-octadec-2-enoyl-[acp] <-> a stearoyl-[acp] + NAD(+) in the intracellular. MNXR23934_i (EC 1.3.1.9), no gene assigned.
- 7 H(+) + nitrite + 6 a reduced cytochrome c552 <-> 6 an oxidized cytochrome c552 + NH4(+) + 2 H2O in the intracellular. MNXR24220_i (EC 1.7.2.2), encoded by MetaCyc_GJ9W_1305_MONOMER.
- H2O + a [protein]-L-glutamine <-> NH4(+) + peptidyl-glutamate in the intracellular. MNXR61902_i (EC 3.5.1.44), encoded by MetaCyc_GJ9W_5086_MONOMER.
- 2 H(+) + AMP + NMNH <-> NADH(2-) + H2O in the intracellular. MNXR9877_i (EC 3.6.1.18, 3.6.1.22, 3.6.1.9), encoded by MetaCyc_GJ9W_3262_MONOMER.
- H2O + a trans-Δ2-decenoyl-[acp] <-> an (R)-3-hydroxydecanoyl-[acp] in the intracellular. MNXR20342_i (EC 4.2.1.59), no gene assigned.
- formaldehyde + glycerone phosphate <-> L-erythrulose 1-phosphate(2-) in the intracellular. erythrulose-1-phosphate formaldehyde-lyase (glycerone-phosphate-forming) (EC 4.1.2.2), encoded by MetaCyc_GJ9W_4909_MONOMER.
- (6S)-5,6,7,8-tetrahydrofolate + N-formylmethionyl-tRNA(fMet) <-> 10-formyltetrahydrofolate(2-) + L-methionyl-tRNA(fMet) in the intracellular. MNXR62026_i (EC 2.1.2.9), encoded by MetaCyc_GJ9W_3351_MONOMER.
- pyruvate + 2-Hydroxyethyl-ThPP <-> H(+) + 2-acetyllactate + Thiamine diphosphate in the intracellular. 2-Acetolactate pyruvate-lyase (carboxylating) (EC 2.2.1.6), encoded by VV0495 or VV0496 or VV3240 or VV3241.
- H(+) + AMP + Thiamine diphosphate <-> ATP + thiamine(1+) in the intracellular. MNXR57101_i (EC 2.7.6.2), no gene assigned.
- H2O + thiamine(1+) monophosphate(2-) <-> thiamine(1+) + phosphate in the intracellular. MNXR5047_i (EC 3.1.3.2), encoded by MetaCyc_GJ9W_2881_MONOMER.
- H(+) + thiamine(1+) monophosphate(2-) + ADP <-> ATP + thiamine(1+) in the intracellular. MNXR5103_i (EC 2.7.1.89), no gene assigned.
- a cis-3-enoyl-CoA <-> a trans-2-enoyl-CoA in the intracellular. MNXR20332_i (EC 5.3.3.8), encoded by MetaCyc_GJ9W_2499_MONOMER.
- H2O + N-acetyl-alpha-D-mannosamine + phosphoenolpyruvate <-> phosphate + N-acetylneuraminate in the intracellular. MNXR62044_i (EC 2.5.1.56), encoded by MetaCyc_GJ9W_330_MONOMER.
- pyruvate + N-acetyl-alpha-D-mannosamine <-> N-acetylneuraminate in the intracellular. MNXR61854_i (EC 4.1.3.3), encoded by MetaCyc_GJ9W_4596_MONOMER.
- H(+) + diphosphate(3-) + CMP-N-acetyl-beta-neuraminate <-> CTP(3-) + N-acetylneuraminate in the intracellular. MNXR63849_i (EC 2.7.7.43), encoded by MetaCyc_GJ9W_334_MONOMER.
- 2 H2O + CTP(3-) <-> H(+) + 2 H(+) + CMP + 2 phosphate in the intracellular. MNXR9881_i (EC 3.6.1.5), no gene assigned.
- diphosphate(3-) + CMP-N-acyl-beta-neuraminate <-> N-acylneuraminate + CTP(3-) in the intracellular. CTP:N-acylneuraminate cytidylyltransferase (EC 2.7.7.43), encoded by MetaCyc_GJ9W_334_MONOMER.
- pyruvate + glycerone phosphate <-> glycerone + phosphoenolpyruvate in the intracellular. Phosphoenolpyruvate:glycerone phosphotransferase (EC 2.7.1.121), no gene assigned.
- pyruvate + 3'-phospho-L-histidine <-> a [protein]-L-histidine + phosphoenolpyruvate in the intracellular. MNXR61613_i (EC 2.7.3.9), encoded by MetaCyc_GJ9W_1023_MONOMER.
- H(+) + a protein N-phospho-L-histidine + ADP <-> ATP + a [protein]-L-histidine in the intracellular. MNXR19579_i (EC 2.7.13.3), encoded by MetaCyc_GJ9W_4458_MONOMER or MetaCyc_GJ9W_215_MONOMER or MetaCyc_GJ9W_752_MONOMER or MetaCyc_GJ9W_2892_MONOMER.
- 5,6,7,8-tetrahydrobiopterin + dioxygen + L-phenylalanine <-> 4a-hydroxytetrahydrobiopterin + L-tyrosine zwitterion in the intracellular. L-phenylalanine,tetrahydrobiopterin:oxygen oxidoreductase(4-hydroxylating) (EC 1.14.16.1), encoded by MetaCyc_GJ9W_4401_MONOMER.
- H(+) + H2O + (3,4-dihydroxyphenyl)acetate + FAD <-> H(+) + FADH2 + dioxygen + 4-hydroxyphenylacetate in the intracellular. MNXR63548_i (EC 1.14.14.9), encoded by MetaCyc_GJ9W_1631_MONOMER.
- 2 H(+) + 2 superoxide <-> hydrogen peroxide + dioxygen in the intracellular. superoxide:superoxide oxidoreductase (EC 1.15.1.1), encoded by MetaCyc_GJ9W_3684_MONOMER or MetaCyc_GJ9W_1228_MONOMER or MetaCyc_GJ9W_3224_MONOMER.
- nitrite + ferricytochrome <-> nitrate + ferrocytochrome in the intracellular. MNXR62049_i (EC 1.9.6.1), encoded by MetaCyc_GJ9W_4589_MONOMER or MetaCyc_GJ9W_4591_MONOMER.
- H2O + 2 an oxidized pseudoazurin + dinitrogen oxide <-> 2 H(+) + a reduced pseudoazurin + 2 nitric oxide in the intracellular. MNXR22275_i (EC 1.7.9.-), encoded by MetaCyc_GJ9W_3569_MONOMER.
- N,N'-diacetylchitobiose + H2O <-> acetate + N-acetyl-beta-D-glucosaminyl-(1->4)-D-glucosaminium in the intracellular. MNXR12960_i (EC 3.5.1.105), encoded by MetaCyc_GJ9W_2993_MONOMER.
- Ubiquinone-8 + sn-glycerol 3-phosphate(2-) <-> ubiquinol-8 + glycerone phosphate in the intracellular. MNXR55516_i (EC 1.1.5.3, 1.1.99.5), encoded by MetaCyc_GJ9W_3913_MONOMER or MetaCyc_GJ9W_3914_MONOMER or MetaCyc_GJ9W_2685_MONOMER.
- a quinone + (S)-malate <-> a quinol + oxaloacetate in the intracellular. MNXR37177_i (EC 1.1.5.4), encoded by MetaCyc_GJ9W_1519_MONOMER or MetaCyc_GJ9W_2299_MONOMER.
- pyruvate + hydroxylamine <-> H2O + pyruvate oxime in the intracellular. MNXR22557_i, no gene assigned.
- keto-D-fructuronate <-> D-glucuronate in the intracellular. MNXR61965_i (EC 5.3.1.12), encoded by MetaCyc_GJ9W_4994_MONOMER.
- an MDO-6-(glycerophospho)-D-glucose + 1,2-diacyl-sn-glycerol <-> an MDO-O-glucose + sn-glycerol 3-phosphate(2-) in the intracellular. MNXR62064_i (EC 2.7.8.20), encoded by MetaCyc_GJ9W_3632_MONOMER or MetaCyc_GJ9W_309_MONOMER.
- an MDO-6-(glycerophospho)-D-glucose + an MDO-O-glucose <-> an MDO-6-(glycerophospho)-D-glucose + an MDO-O-glucose in the intracellular. MNXR20623_i (EC 2.7.8.21), encoded by MetaCyc_GJ9W_3632_MONOMER or MetaCyc_GJ9W_309_MONOMER.
- sn-glycerol 1-phosphate(2-) + a diacylglycerol prolipoprotein <-> a prolipoprotein + sn-glycerol 3-phosphate(2-) in the intracellular. MNXR63856_i, encoded by MetaCyc_GJ9W_698_MONOMER.
- a prolipoprotein + H2O <-> a cleaved lipoprotein signal peptide + lipoprotein in the intracellular. MNXR61799_i (EC 3.4.23.36), encoded by MetaCyc_GJ9W_708_MONOMER.
- diphosphate(3-) + AMP + octanoyl-CoA(4-) <-> CoA + ATP + octanoate in the intracellular. MNXR2041_i (EC 6.2.1.2, 6.2.1.3), encoded by MetaCyc_GJ9W_4179_MONOMER.
- diphosphate(3-) + AMP + α-linolenoyl-CoA <-> CoA + ATP + alpha-linolenate in the intracellular. MNXR55347_i (EC 6.2.1.3), encoded by MetaCyc_GJ9W_1099_MONOMER.
- diphosphate(3-) + RNA <-> RNA + ribonucleoside triphosphate in the intracellular. MNXR14612_i (EC 2.7.7.48, 2.7.7.6), encoded by MetaCyc_GJ9W_260_MONOMER or MetaCyc_GJ9W_417_MONOMER or MetaCyc_GJ9W_466_MONOMER or MetaCyc_GJ9W_3266_MONOMER or MetaCyc_GJ9W_3268_MONOMER.
- RNA + H2O <-> a 3' phosphooligonucleotide + nucleoside 3'-phosphate in the intracellular. MNXR61660_i (EC 3.1.27.1, 3.1.27.5), encoded by MetaCyc_GJ9W_1232_MONOMER or MetaCyc_GJ9W_3022_MONOMER.
- RNA + ribonucleoside diphosphate <-> RNA + phosphate in the intracellular. MNXR17217_i (EC 2.7.7.56, 2.7.7.8), encoded by MetaCyc_GJ9W_2756_MONOMER or MetaCyc_GJ9W_297_MONOMER.
- H(+) + ATP + ribonucleoside diphosphate <-> ribonucleoside triphosphate + ADP in the intracellular. ATP:nucleoside-diphosphate phosphotransferase (EC 2.7.4.6), encoded by MetaCyc_GJ9W_791_MONOMER.
- Dimethylallyl diphosphate + polynucleotide <-> diphosphate(3-) + a tRNA containing N6-dimethylallyladenosine in the intracellular. MNXR63935_i (EC 2.5.1.75), encoded by MetaCyc_GJ9W_3170_MONOMER.
- a carboxy-adenylated small subunit of molybdopterin synthase + diphosphate(3-) <-> a small subunit of molybdopterin synthase + ATP in the intracellular. MNXR21418_i (EC 2.7.7.80), encoded by MetaCyc_GJ9W_4490_MONOMER.
- ATP + a glutamine synthase <-> diphosphate(3-) + adenylyl-glutamine synthase in the intracellular. MNXR20434_i (EC 2.7.7.42), encoded by MetaCyc_GJ9W_600_MONOMER.
- a biotinylated [BCCP monomer] + diphosphate(3-) + AMP <-> a [biotin-carboxyl-carrier protein monomer] + ATP + biotin in the intracellular. MNXR20176_i (EC 6.3.4.15), encoded by MetaCyc_GJ9W_3282_MONOMER.
- thioredoxin + a protein-L-methionine-(S)-S-oxide <-> thioredoxin disulfide + H2O + L-methionine zwitterion in the intracellular. MNXR63596_i (EC 1.8.4.11), encoded by MetaCyc_GJ9W_3855_MONOMER or MetaCyc_GJ9W_4934_MONOMER or MetaCyc_GJ9W_445_MONOMER or MetaCyc_GJ9W_1197_MONOMER.
- thioredoxin + a protein-L-methionine-(R)-S-oxide <-> thioredoxin disulfide + H2O + L-methionine zwitterion in the intracellular. MNXR61474_i (EC 1.8.4.12), encoded by MetaCyc_GJ9W_4933_MONOMER or MetaCyc_GJ9W_4934_MONOMER.
- thioredoxin <-> thioredoxin disulfide + 2 e(-) in the intracellular. MNXR64198_i, no gene assigned.
- thioredoxin + ribonucleoside diphosphate <-> thioredoxin disulfide + H2O + 2'-deoxyribonucleoside diphosphate in the intracellular. 2'-Deoxyribonucleoside diphosphate:oxidized-thioredoxin 2'-oxidoreductase (EC 1.17.4.1), encoded by MetaCyc_GJ9W_1298_MONOMER or MetaCyc_GJ9W_1299_MONOMER.
- a peptide <-> a collagen in the intracellular. MNXR61805_i (EC 3.4.24.3, 3.4.24.7), encoded by MetaCyc_GJ9W_3592_MONOMER or MetaCyc_GJ9W_749_MONOMER or MetaCyc_GJ9W_2750_MONOMER or MetaCyc_GJ9W_2751_MONOMER.
- H2O + a peptide <-> an L-amino acid + a peptide in the intracellular. MNXR61739_i (EC 3.4.11.1, 3.4.11.14, 3.4.11.16, 3.4.11.9, 3.4.16.5, 3.4.17.1, 3.4.17.18, 3.4.17.19), encoded by MetaCyc_GJ9W_3321_MONOMER or MetaCyc_GJ9W_2999_MONOMER.
- H2O + tripeptide <-> an L-amino acid + dipeptide in the intracellular. MNXR61746_i (EC 3.4.11.4), encoded by MetaCyc_GJ9W_4478_MONOMER.
- H2O + protein polypeptide chain <-> an L-amino acid + a peptide in the intracellular. MNXR61741_i (EC 3.4.11.-, 3.4.11.13, 3.4.11.22, 3.4.11.23), encoded by MetaCyc_GJ9W_790_MONOMER.
- H2O + peptidoglycan <-> N-acetylmuramate + a peptide in the intracellular. MNXR61806_i (EC 3.4.24.32, 3.5.1.28), encoded by MetaCyc_GJ9W_3172_MONOMER.
- H2O + a 5-oxoprolyl-peptide <-> a peptide + 5-oxo-L-prolinate in the intracellular. MNXR61767_i (EC 3.4.19.3, 3.4.19.6), encoded by MetaCyc_GJ9W_3472_MONOMER.
- H2O + a phosphoprotein <-> protein polypeptide chain + phosphate in the intracellular. Phosphoprotein phosphohydrolase (EC 3.1.3.16), encoded by MetaCyc_GJ9W_4385_MONOMER.
- protein polypeptide chain + Arg-tRNA(Arg) <-> tRNA(Arg) + a [protein]-L-arginine in the intracellular. MNXR61880_i (EC 2.3.2.8), encoded by MetaCyc_GJ9W_2378_MONOMER.
- ATP + protein polypeptide chain <-> a phosphoprotein + ADP in the intracellular. ATP:protein phosphotransferase (EC 2.7.1.13, 2.7.11.1, 2.7.11.10, 2.7.11.11, 2.7.11.12, 2.7.11.13, 2.7.11.17, 2.7.11.21, 2.7.11.22, 2.7.11.24, 2.7.11.25, 2.7.11.30, 2.7.11.8, 2.7.11.9, 2.7.12.1, 2.7.12.2), encoded by MetaCyc_GJ9W_2407_MONOMER or MetaCyc_GJ9W_3360_MONOMER.
- a polycistronic tRNA precursor <-> a polycistronic tRNA precursor + a tRNA precursor with a 5' extension and a long 3' trailer in the intracellular. MNXR24306_i (EC 3.1.26.12), encoded by MetaCyc_GJ9W_1232_MONOMER or MetaCyc_GJ9W_3022_MONOMER.
- 2 H(+) + 2 S-sulfanylglutathionate(1-) <-> bisorganyltrisulfane + hydrogen sulfide in the intracellular. MNXR37333_i, no gene assigned.
- a DsrC protein with an intramolecular disulfide bond + hydrogen sulfide <-> [DsrC] persulfide in the intracellular. MNXR37478_i, no gene assigned.
- 3 H2O + [DsrC] persulfide <-> HSO(3)(-) + a DsrC protein with an intramolecular disulfide bond in the intracellular. MNXR21811_i (EC 1.8.99.1), encoded by MetaCyc_GJ9W_1608_MONOMER.
- H(+) + HSO(3)(-) <-> HSO(3)(-) in the intracellular. MNXR23192_i, no gene assigned.
- glutathione + intracellular S0 <-> S-sulfanylglutathionate(1-) in the intracellular. MNXR23095_i, no gene assigned.
- isocitrate(3-) <-> citrate in the intracellular. citrate hydroxymutase (EC 4.2.1.3), encoded by VV1531 or VV2753.
- (2S)-2-isopropylmalate(2-) <-> (2R,3S)-3-isopropylmalate(2-) in the intracellular. 3-isopropylmalate dehydratase (EC 4.2.1.33), encoded by VV0485 or VV0484 or MetaCyc_GJ9W_502_MONOMER or MetaCyc_GJ9W_503_MONOMER.
- (S)-4,5-dihydroxypentane-2,3-dione <-> (2S,4S)-2-methyl-2,4-dihydroxydihydrofuran-3-one in the intracellular. MNXR20792_i, no gene assigned.
- H2O + (2S,4S)-2-methyl-2,4-dihydroxydihydrofuran-3-one <-> (2S,4S)-2-methyl-2,3,3,4-tetrahydroxytetrahydrofuran in the intracellular. MNXR20794_i, no gene assigned.